One subsystem of EMBL GEMs Pseudomonas putida PA14H7, a genome-scale metabolic model of Pseudomonas putida PA14H7: 137 reactions and 137 genes.
The model file names no subsystems; reactions are grouped by the subsystem or pathway that their identifiers have in BiGG, VMH, KEGG or MetaCyc, so a group may be only a fragment of its pathway.

- 4-amino-4-deoxychorismate -> 4-Aminobenzoate + H+ + Pyruvate in the cytosol. 4-aminobenzoate synthase (EC 4.1.3.38), encoded by WP_038994159.1.
- Glyceraldehyde 3-phosphate + H+ + Pyruvate -> CO2 + 1-deoxy-D-xylulose 5-phosphate in the cytosol. 1-deoxy-D-xylulose 5-phosphate synthase (EC 2.2.1.7), encoded by WP_038998539.1.
- 1-deoxy-D-xylulose 5-phosphate + H+ + NADPH -> 2-C-methyl-D-erythritol 4-phosphate + NADP+ in the cytosol. 1-deoxy-D-xylulose reductoisomerase (EC 1.1.1.267), encoded by WP_038996739.1.
- 2-C-methyl-D-erythritol 4-phosphate + CTP + H+ -> 4-(cytidine 5'-diphospho)-2-C-methyl-D-erythritol + Diphosphate in the cytosol. 2-C-methyl-D-erythritol 4-phosphate cytidylyltransferase (EC 2.7.7.60), encoded by WP_038996722.1.
- 4-(cytidine 5'-diphospho)-2-C-methyl-D-erythritol + ATP -> 2-phospho-4-(cytidine 5'-diphospho)-2-C-methyl-D-erythritol + ADP + H+ in the cytosol. 4-(cytidine 5'-diphospho)-2-C-methyl-D-erythritol kinase (EC 2.7.1.148), encoded by WP_038997177.1.
- 2-phospho-4-(cytidine 5'-diphospho)-2-C-methyl-D-erythritol -> 2-C-methyl-D-erythritol 2,4-cyclodiphosphate + CMP in the cytosol. 2-C-methyl-D-erythritol 2,4-cyclodiphosphate synthase (EC 4.6.1.12), encoded by WP_038996718.1.
- 2-C-methyl-D-erythritol 2,4-cyclodiphosphate + NADH -> 1-hydroxy-2-methyl-2-(E)-butenyl 4-diphosphate + H2O + NAD+ in the cytosol. 2C-methyl-D-erythritol 2,4 cyclodiphosphate dehydratase, encoded by WP_038998566.1.
- H+ + 1-hydroxy-2-methyl-2-(E)-butenyl 4-diphosphate + NADH -> Dimethylallyl diphosphate + H2O + NAD+ in the cytosol. 1-hydroxy-2-methyl-2-(E)-butenyl 4-diphosphate reductase (dmpp) (EC 1.17.1.2), encoded by WP_038994045.1.
- Dimethylallyl diphosphate + Isopentenyl diphosphate -> Geranyl diphosphate + Diphosphate in the cytosol. Dimethylallyltranstransferase (EC 2.5.1.1), encoded by WP_038998541.1.
- Geranyl diphosphate + Isopentenyl diphosphate -> Farnesyl diphosphate + Diphosphate in the cytosol. Geranyltranstransferase (EC 2.5.1.10), encoded by WP_038998541.1.
- Farnesyl diphosphate + H2O + Protoheme -> Heme O + Diphosphate in the cytosol. Heme O synthase (EC 2.5.1.-), encoded by WP_038997062.1 or WP_038997835.1.
- Farnesyl diphosphate + 5 Isopentenyl diphosphate -> All-trans-Octaprenyl diphosphate + 5 Diphosphate in the cytosol. Octaprenyl pyrophosphate synthase (EC 2.5.1.90), encoded by WP_038997216.1.
- 1,4-Dihydroxy-2-naphthoate + All-trans-Octaprenyl diphosphate -> 2-Demethylmenaquinone 8 + CO2 + H+ + Diphosphate in the cytosol. 1,4-dihydroxy-2-naphthoate octaprenyltransferase, no gene assigned.
- 2-Demethylmenaquinone 8 + S-Adenosyl-L-methionine -> S-Adenosyl-L-homocysteine + H+ + Menaquinone 8 in the cytosol. S-adenosylmethione:2-demethylmenaquinone methyltransferase, encoded by WP_038994247.1 or WP_038997553.1.
- 4-Hydroxybenzoate + All-trans-Octaprenyl diphosphate -> 3-Octaprenyl-4-hydroxybenzoate + Diphosphate in the cytosol. Hydroxybenzoate octaprenyltransferase (EC 2.5.1.39), encoded by WP_038997993.1.
- 3-Octaprenyl-4-hydroxybenzoate + H+ -> 2-Octaprenylphenol + CO2 in the cytosol. Octaprenyl-hydroxybenzoate decarboxylase (EC 4.1.1.98), encoded by WP_038998115.1.
- 2-Octaprenylphenol + 0.5 O2 -> 2-Octaprenyl-6-hydroxyphenol in the cytosol. 2-Octaprenylphenol hydroxylase, encoded by WP_038997555.1.
- Farnesyl diphosphate + 8 Isopentenyl diphosphate -> 8 Diphosphate + Undecaprenyl diphosphate in the cytosol. Undecaprenyl diphosphate synthase (EC 2.5.1, 2.5.1.31, 2.5.1.), encoded by WP_038996741.1.
- Isopentenyl diphosphate <-> Dimethylallyl diphosphate in the cytosol. Isopentenyl-diphosphate D-isomerase (EC 5.3.3.2), encoded by WP_038997366.1.
- H+ + 1-hydroxy-2-methyl-2-(E)-butenyl 4-diphosphate + NADH -> H2O + Isopentenyl diphosphate + NAD+ in the cytosol. 1-hydroxy-2-methyl-2-(E)-butenyl 4-diphosphate reductase (ipdp) (EC 1.17.1.2), encoded by WP_038994045.1 or WP_038998715.1.
- 1-deoxy-D-xylulose 5-phosphate + NAD+ + O-Phospho-4-hydroxy-L-threonine -> CO2 + H+ + 2 H2O + NADH + Pyridoxine 5'-phosphate + Phosphate in the cytosol. Pyridoxine 5'-phosphate synthase, encoded by WP_038998443.1 and WP_038999047.1.
- O2 + Pyridoxine 5'-phosphate -> Hydrogen peroxide + Pyridoxal 5'-phosphate in the cytosol. Pyridoxine 5'-phosphate oxidase (EC 1.4.3.5), encoded by WP_038999158.1.
- H2O + Pyridoxal 5'-phosphate -> Phosphate + Pyridoxal in the cytosol. Pyridoxal 5-phosphate phosphatase (EC 3.1.3.74), encoded by WP_038997953.1.
- ATP + Pyridoxal -> ADP + H+ + Pyridoxal 5'-phosphate in the cytosol. Pyridoxal kinase (EC 2.7.1.35), no gene assigned.
- H2O + Pyridoxine 5'-phosphate -> Phosphate + Pyridoxine in the cytosol. Pyridoxine 5-phosphate phosphatase (EC 3.1.3.74), encoded by WP_038997953.1.
- ATP + Pyridoxine -> ADP + H+ + Pyridoxine 5'-phosphate in the cytosol. Pyridoxine kinase (EC 2.7.1.35), no gene assigned.
- ATP + L-Cysteine + 1-deoxy-D-xylulose 5-phosphate + L-Tyrosine -> 4-Methyl-5-(2-phosphoethyl)-thiazole + L-Alanine + AMP + CO2 + H+ + H2O + Diphosphate + 4-Hydroxy-benzyl alcohol in the cytosol. Thiazole phosphate synthesis, encoded by WP_038997943.1 or WP_038998531.1.
- 2-Methyl-4-amino-5-hydroxymethylpyrimidine diphosphate + 4-Methyl-5-(2-phosphoethyl)-thiazole + H+ -> Diphosphate + Thiamin monophosphate in the cytosol. Thiamine-phosphate diphosphorylase (EC 2.5.1.3), encoded by WP_038998607.1.
- ATP + Thiamin monophosphate -> ADP + Thiamine diphosphate in the cytosol. Thiamine-phosphate kinase (EC 2.7.4.16), encoded by WP_038997583.1 or WP_038998531.1.
- H2O + Thiamine diphosphate -> H+ + Phosphate + Thiamin monophosphate in the cytosol. Thiamin pyrophosphatase (EC 3.6.1.15), encoded by WP_038996034.1.
- 2 H2O + Thiamine diphosphate -> H+ + 2 Phosphate + Thiamin in the cytosol. Acidphosphatase (EC 3.1.3.2), no gene assigned.
- 2-Demethylmenaquinol 8 + S-Adenosyl-L-methionine -> S-Adenosyl-L-homocysteine + H+ + Menaquinol 8 in the cytosol. S-adenosylmethione:2-demthylmenaquinole methyltransferase (menaquinone 8) (EC 2.1.1.163), encoded by WP_038995802.1 or WP_038997553.1.
- 5-amino-1-(5-phospho-D-ribosyl)imidazole + H2O + NAD+ -> 4-Amino-2-methyl-5-phosphomethylpyrimidine + 2 Formate + 3 H+ + NADH in the cytosol. 4-amino-2-methyl-5-phosphomethylpyrimidine synthetase, encoded by WP_038997476.1.
- 4-Amino-2-methyl-5-phosphomethylpyrimidine + ATP -> 2-Methyl-4-amino-5-hydroxymethylpyrimidine diphosphate + ADP in the cytosol. Phosphomethylpyrimidine kinase (EC 2.7.4.7), encoded by WP_038998607.1 or WP_038998609.1.
- 2-Methyl-4-amino-5-hydroxymethylpyrimidine diphosphate + H2O -> 4-Amino-2-methyl-5-phosphomethylpyrimidine + H+ + Phosphate in the cytosol. 2-Methyl-4-amino-5-hydroxymethylpyrimidine diphosphatase, encoded by WP_038996034.1.
- L-Aspartate + H+ -> Beta-Alanine + CO2 in the cytosol. Aspartate 1-decarboxylase (EC 4.1.1.15), encoded by WP_038995782.1.
- Beta-Alanine + ATP + (R)-Pantoate -> AMP + H+ + (R)-Pantothenate + Diphosphate in the cytosol. Pantothenate synthase (EC 6.3.2.1), encoded by WP_038998679.1.
- ATP + (R)-Pantothenate -> D-4'-Phosphopantothenate + ADP + H+ in the cytosol. Pantothenate kinase (EC 2.7.1.33), encoded by WP_038998477.1.
- L-Aspartate + O2 -> H+ + Hydrogen peroxide + Iminoaspartate in the cytosol. L-aspartate oxidase (EC 1.4.3.16), encoded by WP_038999039.1.
- Dihydroxyacetone phosphate + Iminoaspartate -> 2 H2O + Phosphate + Quinolinate in the cytosol. Quinolinate synthase (EC 2.5.1.72), encoded by WP_038996633.1.
- 2 H+ + 5-Phospho-alpha-D-ribose 1-diphosphate + Quinolinate -> CO2 + Nicotinate D-ribonucleotide + Diphosphate in the cytosol. Nicotinate-nucleotide diphosphorylase (carboxylating) (EC 2.4.2.19), encoded by WP_038993855.1.
- L-Cysteine + Dethiobiotin -> L-Alanine + Biotin + 2 H+ in the cytosol. Biotin synthase (ala-L producing), encoded by WP_038998383.1.
- Dethiobiotin + 2 Sulfur <-> Biotin + Hydrogen sulfide in the cytosol. Biotin synthase (EC 2.8.1.6), no gene assigned.
- S-Adenosyl-L-methionine + Dethiobiotin + Sulfur -> Biotin + 5'-Deoxyadenosine + H+ + L-Methionine in the cytosol. Biotin synthase (EC 2.8.1.6), encoded by WP_038998383.1.
- 5'-Deoxyadenosine + H2O -> 5'-deoxyribose + Adenine in the cytosol. 5'-deoxyadenosine nuclosidase, no gene assigned.
- Chorismate -> 4-Hydroxybenzoate + Pyruvate in the cytosol. Chorismate pyruvate lyase (EC 4.1.3.40), encoded by WP_038997995.1.
- GTP + H2O -> Cyclic pyranopterin monophosphate + Diphosphate in the cytosol. Cyclic pyranopterin monophosphate synthase (EC 4.1.99.18), encoded by WP_010220726.1 and WP_038998409.1.
- Cyclic pyranopterin monophosphate + Cu2+ + 2 MoaD Protein with thiocarboxylate -> 5 H+ + 2 MoaD Protein with carboxylate + Molybdopterin in the cytosol. Molybdopterin synthase, encoded by WP_038998825.1 and WP_038998826.1.
- ATP + H+ + MoaD Protein with carboxylate -> MoaD Protein with bound AMP + Diphosphate in the cytosol. Molybdopterin synthase sulfurylase, encoded by WP_038997170.1.
- IscS with bound sulfur + MoaD Protein with bound AMP + NADH -> AMP + IscS sulfur acceptor protein + MoaD Protein with thiocarboxylate + NAD+ in the cytosol. MoaD sulfuration (nadh, assumed), encoded by WP_038997027.1 and WP_038998825.1.
- L-Cysteine + IscS sulfur acceptor protein -> L-Alanine + IscS with bound sulfur in the cytosol. ISC Cysteine desulfuration, encoded by WP_038997027.1.
- [2Fe-1S] desulfurated iron-sulfur cluster + IscS with bound sulfur + IscU scaffold protein -> 4 H+ + IscS sulfur acceptor protein + IscU with bound [2Fe-2S] cluster in the cytosol. ISC [2Fe-2S] regeneration, encoded by WP_002552476.1 and WP_038997027.1.
- FADH2 + 2 Fe2+ + 2 IscS with bound sulfur + IscU with bound [2Fe-2S] cluster -> FAD + 6 H+ + 2 IscS sulfur acceptor protein + IscU with two bound [2Fe-2S] clusters in the cytosol. ISC [2Fe-2S] Synthesis II, encoded by WP_002552476.1 and WP_038997027.1 and WP_038998079.1.
- FADH2 + 2 H+ + IscU with two bound [2Fe-2S] clusters -> FAD + IscU with bound [4Fe-4S] cluster in the cytosol. ISC [4Fe-4S] Reduction, encoded by WP_002552476.1.
- 4 H+ + IscU with bound [4Fe-4S] cluster -> [4Fe-4S] iron-sulfur cluster + IscU scaffold protein in the cytosol. ISC [4Fe-4S] Transfer, encoded by WP_002552476.1 and WP_010223463.1.
- 2 [4Fe-4S] iron-sulfur cluster + 2 H+ + Hydrogen peroxide -> 2 [3Fe-4S] damaged iron-sulfur cluster + 2 Fe3+ + 2 H2O in the cytosol. Iron-sulfur cluster damage (peroxide, spontaneous), spontaneous (no gene).
- [3Fe-4S] damaged iron-sulfur cluster + Fe2+ -> [4Fe-4S] iron-sulfur cluster in the cytosol. Iron-sulfur cluster repair, encoded by WP_038995555.1.
- [4Fe-4S] iron-sulfur cluster + 2 S-Adenosyl-L-methionine + H+ + NAD+ + Octanoate (protein bound) -> [2Fe-2S] iron-sulfur cluster + 2 5'-Deoxyadenosine + 2 Fe2+ + Lipoate (protein bound) + 2 L-Methionine + NADH in the cytosol. Lipoate synthase, encoded by WP_010222903.1.
- [2Fe-2S] iron-sulfur cluster + S-Adenosyl-L-methionine + Dethiobiotin -> [2Fe-1S] desulfurated iron-sulfur cluster + Biotin + 5'-Deoxyadenosine + H+ + L-Methionine in the cytosol. Biotin synthase, encoded by WP_038998383.1.
- Fe2+ + Protoporphyrin -> 2 H+ + Protoheme in the cytosol. Ferrochelatase (EC 4.99.1.1), encoded by WP_038997160.1.
- Fe2+ + Sirohydrochlorin -> 3 H+ + Siroheme in the cytosol. Sirohydrochlorin ferrochelatase (EC 4.99.1.4), encoded by WP_038995578.1 or WP_038996024.1.
- FADH2 + 2 Fe3+ -> FAD + 2 Fe2+ + 2 H+ in the cytosol. Fe(III) reduction, encoded by WP_038998116.1.
- 4 H+ + IscU with bound [2Fe-2S] cluster -> [2Fe-2S] iron-sulfur cluster + IscU scaffold protein in the cytosol. ISC [2Fe-2S] Transfer, encoded by WP_002552476.1 and WP_010223463.1.
- ATP + H+ + Molybdopterin -> Adenylated molybdopterin + Diphosphate in the cytosol. Molybdopterin adenylyltransferase (EC 2.7.7.75), encoded by WP_038995552.1.
- Molybdenum cofactor + Adenylated molybdopterin -> AMP + Bis-molybdenum cofactor + Cu2+ in the cytosol. Bis-molybdenum cofactor synthase, encoded by WP_038994312.1 or WP_038995551.1.
- Bis-molybdenum cofactor + GTP + H+ -> Bis-molybdopterin mono-guanine dinucleotide + Diphosphate in the cytosol. Bis-molybdopterin guanine dinucleotide synthase (single GDP), encoded by WP_038994987.1.
- Bis-molybdopterin mono-guanine dinucleotide + GTP + H+ -> Bis-molybdopterin guanine dinucleotide + Diphosphate in the cytosol. Bis-molybdopterin guanine dinucleotide synthase, encoded by WP_038994987.1.
- 2 H+ + Molybdate + Adenylated molybdopterin -> AMP + Cu2+ + H2O + Molybdenum cofactor in the cytosol. Molybdenum cofactor synthase, encoded by WP_038994312.1 or WP_038995551.1.
- D-Ribulose 5-phosphate -> 3,4-dihydroxy-2-butanone 4-phosphate + Formate + H+ in the cytosol. 3,4-Dihydroxy-2-butanone-4-phosphate synthase (EC 4.1.99.12), encoded by WP_026001301.1 or WP_038995722.1 or WP_038998529.1 or WP_052251529.1.
- 4-(1-D-Ribitylamino)-5-aminouracil + 3,4-dihydroxy-2-butanone 4-phosphate -> 6,7-Dimethyl-8-(1-D-ribityl)lumazine + 2 H2O + Phosphate in the cytosol. Riboflavin synthase (EC 2.5.1.78), encoded by WP_010222842.1.
- 2 6,7-Dimethyl-8-(1-D-ribityl)lumazine -> 4-(1-D-Ribitylamino)-5-aminouracil + Riboflavin in the cytosol. Riboflavin synthase (EC 2.5.1.9), encoded by WP_038996442.1 or WP_038998528.1.
- H+ + NADH + Riboflavin -> NAD+ + Reduced riboflavin in the cytosol. Flavin reductase (NAD) (EC 1.5.1.41), encoded by WP_038998116.1.
- ATP + Riboflavin -> ADP + FMN + H+ in the cytosol. Riboflavin kinase (EC 2.7.1.26), encoded by WP_038998711.1.
- ATP + FMN + H+ -> FAD + Diphosphate in the cytosol. FMN adenylyltransferase (EC 2.7.7.2), encoded by WP_038998711.1.
- FMN + H+ + NADH -> Reduced FMN + NAD+ in the cytosol. FMN reductase (EC 1.5.1.42), encoded by WP_038996153.1 or WP_038998116.1 or WP_038998311.1.
- FMN + H+ + NADPH -> Reduced FMN + NADP+ in the cytosol. FMN reductase (EC 1.5.1.39), encoded by WP_038996153.1 or WP_038998116.1 or WP_038998182.1.
- 2,3-dihydroxybenzoylserine + H2O -> 2,3-Dihydroxybenzoate + H+ + L-Serine in the cytosol. 2 3 dihydroxybenzoylserine hydrolase, no gene assigned.
- 2,3-Dihydroxybenzoate + ATP + H+ -> (2,3-Dihydroxybenzoyl)adenylate + Diphosphate in the cytosol. 2,3-dihydroxybenzoate adenylate synthase (EC 2.7.7.58), no gene assigned.
- 3 (2,3-Dihydroxybenzoyl)adenylate + 3 L-seryl-AMP -> 6 AMP + Enterochelin + 9 H+ in the cytosol. Enterochelin synthase, encoded by WP_038993888.1.
- 3 (2,3-Dihydroxybenzoyl)adenylate + 3 L-seryl-AMP -> 6 AMP + Enterochelin + 6 H+ in the cytosol. Enterochelin synthase, encoded by WP_038993888.1.
- ATP + H+ + L-Serine <-> Diphosphate + L-seryl-AMP in the cytosol. (L-seryl)adenylate synthase, encoded by WP_052251531.1.
- ATP + Dihydropteroate + L-Glutamate -> ADP + 7,8-Dihydrofolate + H+ + Phosphate in the cytosol. Dihydrofolate synthase (EC 6.3.2.17), encoded by WP_038994192.1.
- 7,8-Dihydrofolate + H+ + NADPH <-> NADP+ + 5,6,7,8-Tetrahydrofolate in the cytosol. Dihydrofolate reductase (EC 1.5.1.3), encoded by WP_038997091.1 or WP_038997684.1.
- D-Erythrose 4-phosphate + H2O + NAD+ <-> 4-Phospho-D-erythronate + 2 H+ + NADH in the cytosol. Erythrose 4-phosphate dehydrogenase (EC 1.2.1.72), encoded by WP_038997512.1.
- 4-Phospho-D-erythronate + NAD+ <-> H+ + NADH + 2-Oxo-3-hydroxy-4-phosphobutanoate in the cytosol. Erythronate 4-phosphate (4per) dehydrogenase (EC 1.1.1.290), encoded by WP_038994306.1.
- L-Glutamate + 2-Oxo-3-hydroxy-4-phosphobutanoate <-> 2-Oxoglutarate + O-Phospho-4-hydroxy-L-threonine in the cytosol. O-Phospho-4-hydroxy-L-threonine:2-oxoglutarate aminotransferase (EC 2.6.1.52), encoded by WP_038994039.1.
- H2O + O-Phospho-4-hydroxy-L-threonine -> 4-Hydroxy-L-threonine + Phosphate in the cytosol. 4-Hydroxy-L-threonine synthase (EC 4.2.3.1), encoded by WP_038996811.1.
- 4-Hydroxy-L-threonine + ATP -> ADP + H+ + O-Phospho-4-hydroxy-L-threonine in the cytosol. 4-Hydroxy-L-threonine kinase (EC 2.7.1), no gene assigned.
- FAD + H+ + NADH -> FADH2 + NAD+ in the cytosol. FAD reductase (EC 1.5.1.45), encoded by WP_038998116.1.
- ATP + GDP -> AMP + H+ + Guanosine 3',5'-bis(diphosphate) in the cytosol. GDP diphosphokinase (EC 2.7.6.5), encoded by WP_038994564.1.
- H2O + Guanosine 3',5'-bis(diphosphate) -> GDP + Diphosphate in the cytosol. Guanosine-3',5'-bis(diphosphate) 3'-diphosphatase (EC 3.1.7.2), encoded by WP_038994564.1 or WP_038998014.1.
- ATP + L-Cysteine + L-Glutamate -> ADP + Gamma-L-Glutamyl-L-cysteine + H+ + Phosphate in the cytosol. Gamma-glutamylcysteine synthetase (EC 6.3.2.2), encoded by WP_080764823.1.
- ATP + Gamma-L-Glutamyl-L-cysteine + Glycine -> ADP + Reduced glutathione + H+ + Phosphate in the cytosol. Glutathione synthetase (EC 6.3.2.3), encoded by WP_038997537.1.
- Formaldehyde + Reduced glutathione <-> Hydroxymethylglutathione in the cytosol. Formaldehyde glutathione ligase (spontaneous) (EC 4.4.1.22), spontaneous (no gene).
- Hydroxymethylglutathione + NAD+ <-> S-Formylglutathione + H+ + NADH in the cytosol. Formaldehyde dehydrogenase (EC 1.1.1, 1.1.1.284), encoded by WP_038996720.1.
- S-Formylglutathione + H2O -> Formate + Reduced glutathione + H+ in the cytosol. S-Formylglutathione hydralase (EC 3.1.2.12), encoded by WP_038996719.1.
- Oxidized glutathione + H+ + NADPH <-> 2 Reduced glutathione + NADP+ in the cytosol. Glutathione oxidoreductase (EC 1.8.1.7), encoded by WP_038995731.1.
- Reduced glutathione + H2O -> Cys-Gly + L-Glutamate in the periplasm. Glutathione hydralase (periplasmic) (EC 3.4.19, 3.4.19.13), encoded by WP_038997282.1.
- GTP + H2O -> 2-Amino-4-hydroxy-6-(erythro-1,2,3-trihydroxypropyl)dihydropteridine triphosphate + Formate + H+ in the cytosol. GTP cyclohydrolase I (EC 3.5.4.16), encoded by WP_038994069.1 or WP_038997948.1.
- 2-Amino-4-hydroxy-6-(erythro-1,2,3-trihydroxypropyl)dihydropteridine triphosphate + H2O -> Dihydroneopterin monophosphate + H+ + Diphosphate in the cytosol. Dihydroneopterin triphosphate pyrophosphatase (EC 3.6.1.67), encoded by WP_010222140.1 or WP_038996271.1 or WP_038996492.1 or WP_038997692.1 or WP_038998883.1.
- Dihydroneopterin monophosphate + H2O -> Dihydroneopterin + Phosphate in the cytosol. Dihydroneopterin monophosphate dephosphorylase (EC 3.6.1.-), encoded by WP_010222140.1 or WP_038994670.1 or WP_038996271.1 or WP_038996492.1 or WP_038997692.1.
- GTP + 3 H2O -> 2,5-Diamino-6-(ribosylamino)-4-(3H)-pyrimidinone 5'-phosphate + Formate + 2 H+ + Diphosphate in the cytosol. GTP cyclohydrolase II (25drapp) (EC 3.5.4.25), encoded by WP_052251529.1.
- 2,5-Diamino-6-(ribosylamino)-4-(3H)-pyrimidinone 5'-phosphate + H+ + H2O -> 5-Amino-6-(5'-phosphoribosylamino)uracil + Ammonium in the cytosol. Diaminohydroxyphosphoribosylaminopryrimidine deaminase (25drapp) (EC 3.5.4.26), encoded by WP_038994629.1.
- 5-Amino-6-(5'-phosphoribosylamino)uracil + H+ + NADPH -> 5-Amino-6-(5'-phosphoribitylamino)uracil + NADP+ in the cytosol. 5-amino-6-(5-phosphoribosylamino)uracil reductase (EC 1.1.1.193), encoded by WP_038994629.1 or WP_038998527.1.
- 5-Amino-6-(5'-phosphoribitylamino)uracil + H2O -> 4-(1-D-Ribitylamino)-5-aminouracil + Phosphate in the cytosol. Pyrimidine phosphatase (EC 3.1.3.-), encoded by WP_038996554.1.
- ATP + GTP -> AMP + Guanosine 3'-diphosphate 5'-triphosphate + H+ in the cytosol. GTP diphosphokinase (EC 2.7.6.5), encoded by WP_038993910.1 or WP_080764733.1.
- Guanosine 3'-diphosphate 5'-triphosphate + H2O -> GTP + Diphosphate in the cytosol. Guanosine 3'-diphosphate 5'-triphosphate 3'-diphosphatase (EC 3.1.7.2), encoded by WP_038994564.1.
- Guanosine 3'-diphosphate 5'-triphosphate + H2O -> H+ + Phosphate + Guanosine 3',5'-bis(diphosphate) in the cytosol. Guanosine-5'-triphosphate,3'-diphosphate diphosphatase (EC 3.6.1.40), encoded by WP_038999682.1.
- 4-Methyl-5-(2-hydroxyethyl)-thiazole + ATP -> 4-Methyl-5-(2-phosphoethyl)-thiazole + ADP + H+ in the cytosol. Hydroxyethylthiazole kinase (EC 2.7.1.50), no gene assigned.
- 4-Amino-5-hydroxymethyl-2-methylpyrimidine + ATP -> 4-Amino-2-methyl-5-phosphomethylpyrimidine + ADP + H+ in the cytosol. Hydroxymethylpyrimidine kinase (ATP) (EC 2.7.1.49), encoded by WP_038993852.1 or WP_038998607.1 or WP_038998609.1.
- H+ + Octanoyl-ACP (n-C8:0ACP) -> Acyl carrier protein + Octanoate (protein bound) in the cytosol. Lipoyl(octanoyl) transferase, encoded by WP_038998592.1.
- 3-Methyl-2-oxobutanoate + H2O + 5,10-Methylenetetrahydrofolate -> 2-Dehydropantoate + 5,6,7,8-Tetrahydrofolate in the cytosol. 3-methyl-2-oxobutanoate hydroxymethyltransferase (EC 2.1.2.11), encoded by WP_038998421.1 or WP_038998680.1.
- 2-Dehydropantoate + H+ + NADPH -> NADP+ + (R)-Pantoate in the cytosol. 2-dehydropantoate 2-reductase (EC 1.1.1.169), encoded by WP_038994456.1 or WP_038998886.1.
- H2O + NAD+ -> AMP + 2 H+ + NMN in the cytosol. NAD diphosphatase (EC 3.6.1.9), encoded by WP_038994864.1 or WP_038996283.1.
- ATP + H+ + NMN -> NAD+ + Diphosphate in the cytosol. Nicotinamide-nucleotide adenylyltransferase (EC 2.7.7.18), encoded by WP_038994506.1.
- ATP + NAD+ -> ADP + H+ + NADP+ in the cytosol. NAD kinase (EC 2.7.1.23), encoded by WP_010223281.1.
- H2O + NAD+ -> ADPribose + H+ + Nicotinamide in the cytosol. NAD nucleosidase (EC 3.5.1.-), no gene assigned.
- H2O + Nicotinamide -> Nicotinate + Ammonium in the cytosol. Nicotinamidase (EC 3.5.1.19), encoded by WP_038994498.1 or WP_038994505.1 or WP_038996124.1.
- ATP + H2O + Nicotinate + 5-Phospho-alpha-D-ribose 1-diphosphate -> ADP + Nicotinate D-ribonucleotide + Phosphate + Diphosphate in the cytosol. Nicotinic acid mononucleotide pyrophosphorylase (EC 6.3.4.21), encoded by WP_038997430.1.
- H2O + NMN -> Phosphate + N Ribosylnicotinamide C11H15N2O5 in the extracellular space. Nmn hydrolysis (EC 3.1.3.5), encoded by WP_010226613.1.
- O-Succinylbenzoyl-CoA -> CoA + 1,4-Dihydroxy-2-naphthoate in the cytosol. Naphthoate synthase (EC 4.1.3.36), encoded by WP_038993912.1.
- N-((R)-4-Phosphopantothenoyl)-L-cysteine + H+ -> CO2 + Pantetheine 4'-phosphate in the cytosol. Phosphopantothenoylcysteine decarboxylase (EC 4.1.1.36), encoded by WP_010225871.1.
- ATP + H+ + Pantetheine 4'-phosphate -> Dephospho-CoA + Diphosphate in the cytosol. Pantetheine-phosphate adenylyltransferase (EC 2.7.7.3), encoded by WP_038997673.1.
- ATP + Dephospho-CoA -> ADP + CoA + H+ in the cytosol. Dephospho-CoA kinase (EC 2.7.1.24), no gene assigned.
- ATP + N Ribosylnicotinamide C11H15N2O5 -> ADP + H+ + NMN in the cytosol. Ribosylnicotinamide kinase (EC 2.7.1.22), encoded by WP_038994537.1.
- Coproporphyrinogen III + 2 H+ + O2 -> 2 CO2 + 2 H2O + Protoporphyrinogen IX in the cytosol. Coproporphyrinogen oxidase (O2 required) (EC 1.3.3.3), encoded by WP_038997869.1.
- 1.5 O2 + Protoporphyrinogen IX -> 3 H2O + Protoporphyrin in the cytosol. Protoporphyrinogen oxidase (aerobic) (EC 1.3.3.4), encoded by WP_038997171.1 or WP_038998471.1.
- 2 S-Adenosyl-L-methionine + Coproporphyrinogen III -> 2 CO2 + 2 5'-Deoxyadenosine + 2 L-Methionine + Protoporphyrinogen IX in the cytosol. Oxygen Independent coproporphyrinogen-III oxidase (EC 1.3.99.22), encoded by WP_038995580.1 or WP_038996273.1 or WP_038997655.1.
- L-Glutamate 1-semialdehyde <-> 5-Amino-4-oxopentanoate in the cytosol. Glutamate-1-semialdehyde aminotransferase (EC 5.4.3.8), encoded by WP_038998606.1.
- 2 5-Amino-4-oxopentanoate -> H+ + 2 H2O + Porphobilinogen in the cytosol. Porphobilinogen synthase (EC 4.2.1.24), encoded by WP_038998112.1.
- H2O + 4 Porphobilinogen -> Hydroxymethylbilane + 4 Ammonium in the cytosol. Hydroxymethylbilane synthase (EC 4.3.1.8), encoded by WP_038998091.1.
- Hydroxymethylbilane -> H2O + Uroporphyrinogen III in the cytosol. Uroporphyrinogen-III synthase (EC 4.2.1.75), encoded by WP_038998093.1.
- 2 S-Adenosyl-L-methionine + Uroporphyrinogen III -> 2 S-Adenosyl-L-homocysteine + Dihydrosirohydrochlorin + H+ in the cytosol. Uroporphyrinogen methyltransferase (EC 2.1.1.107), encoded by WP_038994252.1 or WP_038995578.1 or WP_038996024.1 or WP_038998094.1.
- Dihydrosirohydrochlorin + NAD+ -> H+ + NADH + Sirohydrochlorin in the cytosol. Sirohydrochlorin dehydrogenase (NAD) (EC 1.3.1.76), encoded by WP_038995578.1 or WP_038996024.1.
- 4 H+ + Uroporphyrinogen III -> 4 CO2 + Coproporphyrinogen III in the cytosol. Uroporphyrinogen decarboxylase (uroporphyrinogen III) (EC 4.1.1.37), encoded by WP_038994981.1 or WP_038997633.1.
- L-Glutamyl-tRNA(Glu) + H+ + NADPH -> L-Glutamate 1-semialdehyde + NADP+ + TRNA (Glu) in the cytosol. Glutamyl-tRNA reductase (EC 1.2.1.70), encoded by WP_038997174.1.
- ATP + L-Glutamate + TRNA (Glu) -> AMP + L-Glutamyl-tRNA(Glu) + Diphosphate in the cytosol. Glutamyl-tRNA synthetase (EC 6.1.1.24), encoded by WP_038994173.1 or WP_038998685.1.

Subsystem: Cofactor and Prosthetic Group Biosynthesis